Selenocompound metabolism in Francisella tularensis subsp. holarctica
Subsystem of 119857.297 (emmamglass/Bacterial_Pathogens_GENRE_Database), a genome-scale metabolic model of Francisella tularensis subsp. holarctica. It holds 6 reactions and 19 genes.
The model file names no subsystems; reactions are grouped by the subsystem or pathway that their identifiers have in BiGG, VMH, KEGG or MetaCyc, so a group may be only a fragment of its pathway.
Gene identifiers with a prefix, such as ftl:FTL_1034, appear to be sequence matches in KEGG and can belong to other species.

- Selenate + ATP ⇌ Adenylylselenate + PPi in the cytosol. ATP:selenate adenylyltransferase (EC 2.7.7.4), encoded by ftl:FTL_1034 or arn:CGK93_17580 or gbm:Gbem_1629 or hna:Hneap_1498 or brk:CWS35_01960 or pmob:HG718_01310 or bja:bll1475 or ftl:FTL_1035.
- Selenocysteine + AH2 ⇌ Selenide + L-Alanine + A in the cytosol. CHLREDRAFT_179884 aminotransferase-like protein [SP:A8JGE3_CHLRE] (EC 4.4.1.16), encoded by alv:Alvin_1507 or ftl:FTL_1333 or rvi:RVIR1_05940 or rhj:HZY79_11435.
- H2O + ATP + Selenide ⇌ Selenophosphate + Phosphate + AMP + H+ in the cytosol. Selenide,Water Dikinase (EC 2.7.9.3), encoded by metu:GNH96_04815 or mic:Mic7113_5871.
- Selenite + 3 NADPH + 4 H+ ⇌ 3 H2O + 3 NADP + Selenide in the cytosol. Hydrogen selenide:NADP+ oxidoreductase (EC 1.8.1.-, 1.8.1.9), encoded by haly:HYG82_07210 or cthm:CFE_1006 or mkn:MKAN_27165 or ftl:FTL_1571.
- Methylselenic acid + 2 NADPH + 3 H+ ⇌ Methaneselenol + 2 H2O + 2 NADP in the cytosol. methaneselenol:NADP+ oxidoreductase (EC 1.8.1.9), encoded by haly:HYG82_07210 or cthm:CFE_1006 or mkn:MKAN_27165 or ftl:FTL_1571.
- ATP + 2 H+ + Selenomethionine + tRNA(Met) ⇌ Selenomethionyl-tRNA(Met) + PPi + AMP in the cytosol. Selenomethionine:tRNAMet ligase (AMP-forming) (EC 6.1.1.10), encoded by fth:FTH_0437.